One subsystem of NP_bin_63_pep (JianfengLiu1/Biohydrogen_GEMs_iMeta), a genome-scale metabolic model of an organism or community that the file does not name: 17 reactions and 14 genes.
The model file names no subsystems; reactions are grouped by the subsystem or pathway that their identifiers have in BiGG, VMH, KEGG or MetaCyc, so a group may be only a fragment of its pathway.

- (R)-2,3-Dihydroxy-3-methylbutanoate → 3-Methyl-2-oxobutanoate + H2O in the cytosol. Dihydroxy-acid dehydratase (2,3-dihydroxy-3-methylbutanoate) (EC 4.2.1.9), encoded by NP_bin_63_GM001689.
- 3-Methyl-2-oxobutanoate + Acetyl-CoA + H2O → 3-Carboxy-3-hydroxy-4-methylpentanoate + CoA + H+ in the cytosol. 2-isopropylmalate synthase (EC 2.3.3.13), encoded by NP_bin_63_GM000692 or NP_bin_63_GM001420.
- 2-Isopropylmaleate + H2O ⇌ 3-Carboxy-3-hydroxy-4-methylpentanoate in the cytosol. 2-isopropylmalate hydratase (EC 4.2.1.33), encoded by NP_bin_63_GM001138 or (NP_bin_63_GM001138 and NP_bin_63_GM001432) or (NP_bin_63_GM001138 and NP_bin_63_GM001659).
- 2-Oxoglutarate + L-Valine ⇌ 3-Methyl-2-oxobutanoate + L-Glutamate in the cytosol. Valine transaminase (EC 2.6.1.42, 2.6.1.6), encoded by NP_bin_63_GM001676.
- 3-Methyl-2-oxobutanoate + L-Alanine ⇌ Pyruvate + L-Valine in the cytosol. Valine-pyruvate aminotransferase (EC 2.6.1.66), encoded by NP_bin_63_GM000921.
- 2-Oxobutanoate + H+ + Pyruvate → (S)-2-Aceto-2-hydroxybutanoate + CO2 in the cytosol. 2-aceto-2-hydroxybutanoate synthase (EC 2.2.1.6), encoded by NP_bin_63_GM000314 or NP_bin_63_GM001683 or NP_bin_63_GM001684 or (NP_bin_63_GM000314 and NP_bin_63_GM001684) or (NP_bin_63_GM001683 and NP_bin_63_GM001684).
- (S)-2-Aceto-2-hydroxybutanoate + H+ + NADPH ⇌ (R)-2,3-Dihydroxy-3-methylpentanoate + NADP+ in the cytosol. Ketol-acid reductoisomerase (2-Acetolactate) (EC 1.1.1.86), encoded by NP_bin_63_GM001682.
- (R)-2,3-Dihydroxy-3-methylpentanoate → (S)-3-Methyl-2-oxopentanoate + H2O in the cytosol. Dihydroxy-acid dehydratase (2,3-dihydroxy-3-methylpentanoate) (EC 4.2.1.9), encoded by NP_bin_63_GM001689.
- 2-Oxoglutarate + L-Isoleucine ⇌ (S)-3-Methyl-2-oxopentanoate + L-Glutamate in the cytosol. Isoleucine transaminase (EC 2.6.1.42), encoded by NP_bin_63_GM001676.
- 2-Oxoglutarate + L-Leucine ⇌ 4-Methyl-2-oxopentanoate + L-Glutamate in the cytosol. Leucine transaminase (EC 2.6.1.42, 2.6.1.6, 2.6.1.67), encoded by NP_bin_63_GM001676.
- 4-Methyl-2-oxopentanoate + L-Glutamate → 2-Oxoglutarate + L-Leucine in the cytosol. Leucine transaminase (irreversible) (EC 2.6.1.42, 2.6.1.6, 2.6.1.67), encoded by NP_bin_63_GM001676.
- H+ + 2 Pyruvate → (S)-2-Acetolactate + CO2 in the cytosol. Acetolactate synthase (EC 2.2.1.6), encoded by NP_bin_63_GM000314 or NP_bin_63_GM001683 or NP_bin_63_GM001684 or (NP_bin_63_GM000314 and NP_bin_63_GM001684) or (NP_bin_63_GM001683 and NP_bin_63_GM001684).
- (R)-2,3-Dihydroxy-3-methylbutanoate + NADP+ ⇌ (S)-2-Acetolactate + H+ + NADPH in the cytosol. Ketol-acid reductoisomerase (2,3-dihydroxy-3-methylbutanoate) (EC 1.1.1.383, 1.1.1.86), encoded by NP_bin_63_GM001682.
- 3-Carboxy-2-hydroxy-4-methylpentanoate + NAD+ → 3-Carboxy-4-methyl-2-oxopentanoate + H+ + NADH in the cytosol. 3-isopropylmalate dehydrogenase (EC 1.1.1.85), encoded by NP_bin_63_GM001139.
- 3-Carboxy-4-methyl-2-oxopentanoate + H+ → 4-Methyl-2-oxopentanoate + CO2 in the cytosol. 2-Oxo-4-methyl-3-carboxypentanoate decarboxylation (EC 1.1.1.85), encoded by NP_bin_63_GM001139 (can also be spontaneous).
- 3-Carboxy-2-hydroxy-4-methylpentanoate ⇌ 2-Isopropylmaleate + H2O in the cytosol. 3-isopropylmalate dehydratase (EC 4.2.1.33), encoded by NP_bin_63_GM001138 or (NP_bin_63_GM001138 and NP_bin_63_GM001432) or (NP_bin_63_GM001138 and NP_bin_63_GM001659).
- 2-Methyl-3-oxopropanoate + CoA + NAD+ → CO2 + NADH + Propanoyl-CoA in the cytosol. Methylmalonate semialdehyde dehydrogenase (EC 1.2.1.27), encoded by NP_bin_63_GM001400.

Genes: NP_bin_63_GM000314, NP_bin_63_GM001683, NP_bin_63_GM001684, NP_bin_63_GM001689, NP_bin_63_GM001676, NP_bin_63_GM001139, NP_bin_63_GM001138, NP_bin_63_GM001432, NP_bin_63_GM001659, NP_bin_63_GM000692, NP_bin_63_GM001420, NP_bin_63_GM001682, NP_bin_63_GM001400, NP_bin_63_GM000921

Subsystem: Valine, leucine, and isoleucine metabolism